Tyrosine metabolism in Streptococcus sanguinis SK1056
Subsystem of AGORA2 Streptococcus sanguinis SK1056, a genome-scale metabolic model of Streptococcus sanguinis SK1056, version 2.01. It holds 8 reactions and 20 genes.

reaction | equation | compartment | EC | gene rule | PMID
3, 4-Dihydroxyphenylethyleneglycol:NAD+ Oxidoreductase | 3,4-Dihydroxymandelaldehyde + H+ + NADH <-> 3,4-Dihydroxyphenylethyleneglycol + NAD+ | cytosol | 1.1.1.1 | HMPREF9393_RS11060 or WP_002896393.1 or HMPREF9393_RS04465 or HMPREF9393_RS06310 or HMPREF9393_RS08615 | -
4-Hydroxyphenylethanol:NAD+ oxidoreductase | NAD+ + Tyrosol <-> (4-hydroxyphenyl)acetaldehyde + H+ + NADH | cytosol | - | WP_002920612.1 | -
prephenate dehydrogenase | NAD+ + Prephenate -> 3-(4-hydroxyphenyl)pyruvate + CO2 + NADH | cytosol | 1.3.1.12 | 888820.3.339_15.peg | -
4-Hydroxyphenylpyruvate:oxygen oxidoreductase (decarboxylating) | 2 3-(4-hydroxyphenyl)pyruvate + O2 -> 2 4-hydroxyphenylacetate + 2 CO2 | cytosol | - | HMPREF9393_RS10715 or WP_002923229.1 | -
Tyrosine Transaminase | 2-Oxoglutarate + L-tyrosine <-> 3-(4-hydroxyphenyl)pyruvate + L-glutamate | cytosol | 2.6.1.1, 2.6.1.5, 2.6.1.57, 2.6.1.9 | 888820.3.1804_18.peg or 888820.3.361_20.peg or 888820.3.431_21.peg or 888820.3.88_21.peg | -
PrephenateNADP+ oxidoreductase(decarboxylating) | NADP+ + Prephenate -> 3-(4-hydroxyphenyl)pyruvate + CO2 + NADPH | cytosol | 1.3.1.13 | HMPREF9393_RS01680 or WP_002920831.1 | -
ATP:[protein]-L-tyrosine O-phosphotransferase (receptor-type) | ATP + H+ + Protein tyrosine <-> Protein Tyrosine Phosphate + ADP | cytosol | - | HMPREF9393_RS00695 or HMPREF9393_RS08995 or WP_002922090.1 or WP_002922826.1 | -
Catechol O-Methyltransferase | S-Adenosyl-L-methionine + Tyramine -> N-methyltyraminium + S-Adenosyl-L-homocysteine + H+ | cytosol | 2.1.1.6 | HMPREF9393_RS06535 | -